A KEGG organism pathway
Organism: Prionailurus viverrinus (fishing cat) (Eukaryotes > Animals > Mammals > Carnivora) (part 1 of 3)
Derived from the reference map by orthology, which does not show that the pathway is active here.

Reaction sequence 1
Step 1: Glycine <=> 5-Aminolevulinate. Succinyl-CoA + Glycine <=> 5-Aminolevulinate + CoA + CO2 (R00830, EC 2.3.1.37). Catalysed by 5-aminolevulinate synthase: ALAS2 (125157198), ALAS1 (125157350).
Step 2: 5-Aminolevulinate <=> Porphobilinogen. 2 5-Aminolevulinate <=> Porphobilinogen + 2 H2O (R00036, EC 4.2.1.24). Catalysed by porphobilinogen synthase: ALAD (125150414).
Step 3: Porphobilinogen <=> Hydroxymethylbilane. 4 Porphobilinogen + H2O <=> Hydroxymethylbilane + 4 Ammonia (R00084, EC 2.5.1.61). Catalysed by hydroxymethylbilane synthase: HMBS (125146877).
Step 4: Hydroxymethylbilane <=> Uroporphyrinogen III. Hydroxymethylbilane <=> Uroporphyrinogen III + H2O (R03165, EC 4.2.1.75). Catalysed by uroporphyrinogen-III synthase: UROS (125147650).
Step 5: Uroporphyrinogen III <=> Coproporphyrinogen III. Uroporphyrinogen III <=> Coproporphyrinogen III + 4 CO2 (R03197, EC 4.1.1.37). Catalysed by uroporphyrinogen decarboxylase: UROD (125174058).
Step 6: Coproporphyrinogen III <=> Protoporphyrinogen IX. Coproporphyrinogen III + Oxygen <=> Protoporphyrinogen IX + 2 CO2 + 2 H2O (R03220, EC 1.3.3.3). Catalysed by coproporphyrinogen III oxidase: CPOX (125175255).
Step 7: Protoporphyrinogen IX <=> Protoporphyrin. Protoporphyrinogen IX + 3 Oxygen <=> Protoporphyrin + 3 Hydrogen peroxide (R03222, EC 1.3.3.4). Catalysed by protoporphyrinogen/coproporphyrinogen III oxidase: PPOX (125155124).
Step 8: Protoporphyrin <=> Heme. Protoporphyrin + Fe2+ <=> Heme + 2 H+ (R00310, EC 4.98.1.1). Catalysed by protoporphyrin/coproporphyrin ferrochelatase: FECH (125149066).

Reaction sequence 2
Step 1: Acetyl-CoA <=> Acetoacetyl-CoA. 2 Acetyl-CoA <=> CoA + Acetoacetyl-CoA (R00238, EC 2.3.1.16, 2.3.1.9). Catalysed by acetyl-CoA C-acetyltransferase: ACAT2 (125165259), ACAT1 (125176026); acetyl-CoA acyltransferase 2: ACAA2 (125149408); acetyl-CoA acyltransferase: HADHB (125161694); acetyl-CoA acyltransferase 1: ACAA1 (125174803).
Step 2: Acetoacetyl-CoA + Acetyl-CoA <=> (S)-3-Hydroxy-3-methylglutaryl-CoA. (S)-3-Hydroxy-3-methylglutaryl-CoA + CoA <=> Acetyl-CoA + H2O + Acetoacetyl-CoA (R01978, EC 2.3.3.10). Catalysed by hydroxymethylglutaryl-CoA synthase: HMGCS1 (125172072), HMGCS2 (125173099).
Step 3: (S)-3-Hydroxy-3-methylglutaryl-CoA <=> (R)-Mevalonate. (R)-Mevalonate + CoA + 2 NADP+ <=> (S)-3-Hydroxy-3-methylglutaryl-CoA + 2 NADPH + 2 H+ (R02082, EC 1.1.1.34). Catalysed by hydroxymethylglutaryl-CoA reductase (NADPH): HMGCR (125171263).
Step 4: (R)-Mevalonate <=> (R)-5-Phosphomevalonate. ATP + (R)-Mevalonate <=> ADP + (R)-5-Phosphomevalonate (R02245, EC 2.7.1.36). Catalysed by mevalonate kinase: MVK (125148844).
Step 5: (R)-5-Phosphomevalonate <=> (R)-5-Diphosphomevalonate. ATP + (R)-5-Phosphomevalonate <=> ADP + (R)-5-Diphosphomevalonate (R03245, EC 2.7.4.2). Catalysed by phosphomevalonate kinase: PMVK (125155363).
Step 6: (R)-5-Diphosphomevalonate <=> Isopentenyl diphosphate. ATP + (R)-5-Diphosphomevalonate <=> ADP + Orthophosphate + Isopentenyl diphosphate + CO2 (R01121, EC 4.1.1.33). Catalysed by diphosphomevalonate decarboxylase: MVD (125158818).
Step 7: Isopentenyl diphosphate <=> Dimethylallyl diphosphate (R01123, EC 5.3.3.2). Catalysed by isopentenyl-diphosphate Delta-isomerase: IDI1 (125159580).

Reaction sequence 3
Step 1: Dimethylallyl diphosphate + Isopentenyl diphosphate <=> Geranyl diphosphate. Dimethylallyl diphosphate + Isopentenyl diphosphate <=> Diphosphate + Geranyl diphosphate (R01658, EC 2.5.1.1). Catalysed by farnesyl diphosphate synthase: FDPS (125155324); geranylgeranyl diphosphate synthase, type III: GGPS1 (125148269).
Step 2: Geranyl diphosphate + Isopentenyl diphosphate <=> trans,trans-Farnesyl diphosphate. Geranyl diphosphate + Isopentenyl diphosphate <=> Diphosphate + trans,trans-Farnesyl diphosphate (R02003, EC 2.5.1.10). Catalysed by farnesyl diphosphate synthase: FDPS; geranylgeranyl diphosphate synthase, type III: GGPS1.
Step 3: trans,trans-Farnesyl diphosphate + Isopentenyl diphosphate <=> Geranylgeranyl diphosphate. trans,trans-Farnesyl diphosphate + Isopentenyl diphosphate <=> Diphosphate + Geranylgeranyl diphosphate (R02061, EC 2.5.1.29). Catalysed by geranylgeranyl diphosphate synthase, type III: GGPS1.

Reaction sequence 4 (genes listed for only part of it)
Step 1: trans,trans-Farnesyl diphosphate <=> Presqualene diphosphate. 2 trans,trans-Farnesyl diphosphate <=> Diphosphate + Presqualene diphosphate (R00702, EC 2.5.1.21). Catalysed by farnesyl-diphosphate farnesyltransferase: FDFT1 (125163424).
Step 2: Presqualene diphosphate <=> Squalene. Presqualene diphosphate + NADPH + H+ <=> Diphosphate + Squalene + NADP+ (R02872, EC 2.5.1.21). Catalysed by farnesyl-diphosphate farnesyltransferase: FDFT1.
Step 3: Squalene <=> (S)-2,3-Epoxysqualene. Squalene + Oxygen + [Reduced NADPH---hemoprotein reductase] <=> (S)-2,3-Epoxysqualene + [Oxidized NADPH---hemoprotein reductase] + H2O (R02874, EC 1.14.14.17). Catalysed by squalene monooxygenase: SQLE (125156112).
Step 4: (S)-2,3-Epoxysqualene <=> Lanosterol (R03199, EC 5.4.99.7). Catalysed by lanosterol synthase: LSS (125159084).
Step 5: Lanosterol <=> 4,4-Dimethyl-5alpha-cholesta-8,14,24-trien-3beta-ol. Lanosterol + 3 [Reduced NADPH---hemoprotein reductase] + 3 Oxygen <=> 4,4-Dimethyl-5alpha-cholesta-8,14,24-trien-3beta-ol + Formate + 3 [Oxidized NADPH---hemoprotein reductase] + 4 H2O (R05640, EC 1.14.14.154). Catalysed by sterol 14alpha-demethylase: 125150647.
Step 6: 4,4-Dimethyl-5alpha-cholesta-8,14,24-trien-3beta-ol <=> 14-Demethyllanosterol. 14-Demethyllanosterol + NADP+ <=> 4,4-Dimethyl-5alpha-cholesta-8,14,24-trien-3beta-ol + NADPH + H+ (R05639, EC 1.3.1.70). Catalysed by Delta14-sterol reductase: TM7SF2 (125176094); Delta14-sterol reductase (lamin-B receptor): LBR (125159601).
Step 7: 14-Demethyllanosterol <=> 4alpha-Methylzymosterol-4-carboxylate. 14-Demethyllanosterol + 6 Ferrocytochrome b5 + 3 Oxygen + 6 H+ <=> 4alpha-Methylzymosterol-4-carboxylate + 6 Ferricytochrome b5 + 4 H2O (R07509, EC 1.14.18.9). Catalysed by methylsterol monooxygenase: MSMO1 (125163533).
Step 8: 4alpha-Methylzymosterol-4-carboxylate <=> 3-Keto-4-methylzymosterol. 4alpha-Methylzymosterol-4-carboxylate + NADP+ <=> 3-Keto-4-methylzymosterol + NADPH + H+ + CO2 (R07494, EC 1.1.1.170). Catalysed by sterol-4alpha-carboxylate 3-dehydrogenase (decarboxylating): NSDHL (125157418).
Step 9: 3-Keto-4-methylzymosterol <=> 4alpha-Methylzymosterol. 3-Keto-4-methylzymosterol + NADPH + H+ <=> 4alpha-Methylzymosterol + NADP+ (R07495, EC 1.1.1.270). Catalysed by 17beta-estradiol 17-dehydrogenase / 3beta-hydroxysteroid 3-dehydrogenase: HSD17B7 (125155523).
Step 10: 4alpha-Methylzymosterol <=> 4alpha-Carboxy-5alpha-cholesta-8,24-dien-3beta-ol. 4alpha-Methylzymosterol + 6 Ferrocytochrome b5 + 3 Oxygen + 6 H+ <=> 4alpha-Carboxy-5alpha-cholesta-8,24-dien-3beta-ol + 6 Ferricytochrome b5 + 4 H2O (R12403, EC 1.14.18.9). Catalysed by methylsterol monooxygenase: MSMO1.
Step 11: 4alpha-Carboxy-5alpha-cholesta-8,24-dien-3beta-ol <=> Zymosterone. 4alpha-Carboxy-5alpha-cholesta-8,24-dien-3beta-ol + NADP+ <=> Zymosterone + NADPH + H+ + CO2 (R12404, EC 1.1.1.170). Catalysed by sterol-4alpha-carboxylate 3-dehydrogenase (decarboxylating): NSDHL.
Step 12: Zymosterone <=> Zymosterol. Zymosterone + NADPH + H+ <=> Zymosterol + NADP+ (R12405, EC 1.1.1.270). Catalysed by 17beta-estradiol 17-dehydrogenase / 3beta-hydroxysteroid 3-dehydrogenase: HSD17B7.
Step 13: Zymosterol <=> Fecosterol. Reaction R04427. No gene is listed for this step.
Step 14: Fecosterol => Episterol. Reaction R07497. No gene is listed for this step.
Step 15: Episterol <=> 5-Dehydroepisterol. Episterol + 2 Ferrocytochrome b5 + Oxygen + 2 H+ <=> 5-Dehydroepisterol + 2 Ferricytochrome b5 + 2 H2O (R07491, EC 1.14.19.20). Catalysed by Delta7-sterol 5-desaturase: SC5D (125146744).
Step 16: 5-Dehydroepisterol <=> Ergosta-5,7,22,24(28)-tetraen-3beta-ol. Reaction R07506. No gene is listed for this step.
Step 17: Ergosta-5,7,22,24(28)-tetraen-3beta-ol <=> Ergosterol. Reaction R05641. No gene is listed for this step.
Step 18: Ergosterol => Vitamin D2. Ergosterol + hn <=> Vitamin D2 (R03677). Non-enzymatic.

Reaction sequence 5 (genes listed for only part of it)
Step 1: D-Ribulose 1,5-bisphosphate <=> 2-Phosphoglycolate + 3-Phospho-D-glycerate. Reaction R03140. No gene is listed for this step.
Step 2: 2-Phosphoglycolate <=> Glycolate. 2-Phosphoglycolate + H2O <=> Glycolate + Orthophosphate (R01334, EC 3.1.3.18). Catalysed by phosphoglycolate phosphatase: PGP (125154796).
Step 3: Glycolate + Oxygen <=> Glyoxylate + Hydrogen peroxide (R00475, EC 1.1.3.15). Catalysed by (S)-2-hydroxy-acid oxidase: HAO1 (125162680), HAO2 (125173424).
Step 4: Hydrogen peroxide <=> Oxygen. 2 Hydrogen peroxide <=> Oxygen + 2 H2O (R00009, EC 1.11.1.6). Catalysed by catalase: CAT (125176316).
Step 5: From the product of step 3: Glyoxylate + L-Glutamate <=> 2-Oxoglutarate + Glycine. Glycine + 2-Oxoglutarate <=> Glyoxylate + L-Glutamate (R00372, EC 2.6.1.44). Catalysed by alanine-glyoxylate transaminase / (R)-3-amino-2-methylpropionate-pyruvate transaminase: AGXT2 (125164813); alanine-glyoxylate transaminase / serine-glyoxylate transaminase / serine-pyruvate transaminase: AGXT (125158917).
  Alternative to step 5: Glyoxylate => Glycine. L-Alanine + Glyoxylate <=> Pyruvate + Glycine (R00369, EC 2.6.1.44). Catalysed by alanine-glyoxylate transaminase / (R)-3-amino-2-methylpropionate-pyruvate transaminase: AGXT2; alanine-glyoxylate transaminase / serine-glyoxylate transaminase / serine-pyruvate transaminase: AGXT.
Step 6: Glycine <=> L-Serine. 5,10-Methylenetetrahydrofolate + Glycine + H2O <=> Tetrahydrofolate + L-Serine (R00945, EC 2.1.2.1). Catalysed by glycine hydroxymethyltransferase: SHMT1 (125151980), SHMT2 (125170945).
Step 7: L-Serine + Glyoxylate <=> Hydroxypyruvate + Glycine (R00588, EC 2.6.1.45). Catalysed by alanine-glyoxylate transaminase / serine-glyoxylate transaminase / serine-pyruvate transaminase: AGXT.
Step 8: Hydroxypyruvate <=> D-Glycerate. D-Glycerate + NAD+ <=> Hydroxypyruvate + NADH + H+ (R01388, EC 1.1.1.81). Catalysed by glyoxylate/hydroxypyruvate reductase: GRHPR (125150822). Alternatively: D-Glycerate + NADP+ <=> Hydroxypyruvate + NADPH + H+ (R01392, EC 1.1.1.79, 1.1.1.81). Catalysed by glyoxylate/hydroxypyruvate reductase: GRHPR.
Step 9: D-Glycerate <=> 3-Phospho-D-glycerate. Reaction R01514. No gene is listed for this step.
Step 10: From the product of step 7: Glycine <=> Ammonia. Glycine + Tetrahydrofolate + NAD+ <=> 5,10-Methylenetetrahydrofolate + Ammonia + CO2 + NADH + H+ (R01221, EC 1.4.1.27). Catalysed by glycine cleavage system P protein (glycine dehydrogenase): GLDC (125150935); dihydrolipoyl dehydrogenase: DLD (125160968); glycine cleavage system T protein (aminomethyltransferase): AMT (125151848); glycine cleavage system H protein: GCSH (125153249).

Reaction sequence 6 (genes listed for only part of it)
Step 1: Ammonia <=> L-Glutamine. ATP + L-Glutamate + Ammonia <=> ADP + Orthophosphate + L-Glutamine (R00253, EC 6.3.1.2). Catalysed by glutamine synthetase: GLUL (125155188).
Step 2: L-Glutamine <=> Carbamoyl phosphate. 2 ATP + L-Glutamine + HCO3- + H2O <=> 2 ADP + Orthophosphate + L-Glutamate + Carbamoyl phosphate (R00575, EC 6.3.5.5). Catalysed by carbamoyl-phosphate synthase / aspartate carbamoyltransferase / dihydroorotase: CAD (125161841).
Step 3: Carbamoyl phosphate <=> L-Citrulline. Carbamoyl phosphate + L-Ornithine <=> Orthophosphate + L-Citrulline (R01398, EC 2.1.3.3). Catalysed by ornithine carbamoyltransferase: OTC (125157147).
Step 4: L-Citrulline <=> N-(L-Arginino)succinate. ATP + L-Citrulline + L-Aspartate <=> AMP + Diphosphate + N-(L-Arginino)succinate (R01954, EC 6.3.4.5). Catalysed by argininosuccinate synthase: ASS1 (125150839).
Step 5: N-(L-Arginino)succinate <=> L-Arginine. N-(L-Arginino)succinate <=> Fumarate + L-Arginine (R01086, EC 4.3.2.1). Catalysed by argininosuccinate lyase: ASL (125154749).
Step 6: L-Arginine <=> CO2 + Ammonia. Reaction R13308. No gene is listed for this step.

Reaction sequence 7 (genes listed for only part of it)
Step 1: Acetyl-CoA + Oxaloacetate <=> Citrate. Citrate + CoA <=> Acetyl-CoA + H2O + Oxaloacetate (R00351, EC 2.3.3.1). Catalysed by citrate synthase: CS (125170214).
Step 2: Citrate <=> cis-Aconitate. Citrate <=> cis-Aconitate + H2O (R01325, EC 4.2.1.3). Catalysed by aconitate hydratase: ACO1 (125150586), ACO2 (125169455).
Step 3: cis-Aconitate <=> Isocitrate. Isocitrate <=> cis-Aconitate + H2O (R01900, EC 4.2.1.3). Catalysed by aconitate hydratase: ACO1, ACO2.
Step 4: Isocitrate <=> Glyoxylate. Reaction R00479. No gene is listed for this step.
Step 5: Acetyl-CoA + Glyoxylate => (S)-Malate. Reaction R00472 or R00473 then R10612. No gene is listed for this step.
Step 6: (S)-Malate <=> Oxaloacetate. (S)-Malate + NAD+ <=> Oxaloacetate + NADH + H+ (R00342, EC 1.1.1.37). Catalysed by malate dehydrogenase: MDH1 (125161938); malate dehydrogenase: MDH2 (125154022).

Further reactions
  Obtusifoliol <=> 4alpha-Methyl-5alpha-ergosta-8,14,24(28)-trien-3beta-ol. Obtusifoliol + 3 [Reduced NADPH---hemoprotein reductase] + 3 Oxygen <=> 4alpha-Methyl-5alpha-ergosta-8,14,24(28)-trien-3beta-ol + Formate + 3 [Oxidized NADPH---hemoprotein reductase] + 4 H2O (R05731, EC 1.14.14.154). Catalysed by sterol 14alpha-demethylase: 125150647.
  4alpha-Methyl-5alpha-ergosta-8,14,24(28)-trien-3beta-ol <=> 4alpha-Methylfecosterol. 4alpha-Methyl-5alpha-ergosta-8,14,24(28)-trien-3beta-ol + NADPH + H+ <=> 4alpha-Methylfecosterol + NADP+ (R07483, EC 1.3.1.70). Catalysed by Delta14-sterol reductase: TM7SF2.
  4alpha-Methylfecosterol <=> 24-Methylenelophenol (R07484, EC 5.3.3.5). Catalysed by cholestenol Delta-isomerase: EBP (125157653).
  Delta7-Avenasterol <=> 5-Dehydroavenasterol. Delta7-Avenasterol + 2 Ferrocytochrome b5 + Oxygen + 2 H+ <=> 5-Dehydroavenasterol + 2 Ferricytochrome b5 + 2 H2O (R07486, EC 1.14.19.20). Catalysed by Delta7-sterol 5-desaturase: SC5D.
  5-Dehydroavenasterol <=> Isofucosterol (R07487, EC 1.3.1.21). Catalysed by 7-dehydrocholesterol reductase: DHCR7 (125176192).
  Isofucosterol <=> beta-Sitosterol. Isofucosterol + NADPH + H+ <=> beta-Sitosterol + NADP+ (R07488, EC 1.3.1.-). Catalysed by Delta24-sterol reductase: DHCR24 (125173256).
  5-Dehydroepisterol <=> 24-Methylenecholesterol (R07492, EC 1.3.1.21). Catalysed by 7-dehydrocholesterol reductase: DHCR7.
  24-Methylenecholesterol <=> Campesterol. 24-Methylenecholesterol + NADPH + H+ <=> Campesterol + NADP+ (R07493, EC 1.3.1.-). Catalysed by Delta24-sterol reductase: DHCR24.
  OPC8-CoA <=> trans-2-Enoyl-OPC8-CoA. OPC8-CoA + FAD <=> trans-2-Enoyl-OPC8-CoA + FADH2 (R07888, EC 1.3.3.6). Catalysed by acyl-CoA oxidase: ACOX1 (125151474), ACOX3 (125159194).
  3-Oxo-OPC8-CoA <=> OPC6-CoA. OPC6-CoA + Acetyl-CoA <=> CoA + 3-Oxo-OPC8-CoA (R07891, EC 2.3.1.16). Catalysed by acetyl-CoA acyltransferase 1: ACAA1.
  OPC6-CoA <=> trans-2-Enoyl-OPC6-CoA. OPC6-CoA + FAD <=> trans-2-Enoyl-OPC6-CoA + FADH2 (R07892, EC 1.3.3.6). Catalysed by acyl-CoA oxidase: ACOX1, ACOX3.
  3-Oxo-OPC6-CoA <=> OPC4-CoA. OPC4-CoA + Acetyl-CoA <=> CoA + 3-Oxo-OPC6-CoA (R07895, EC 2.3.1.16). Catalysed by acetyl-CoA acyltransferase 1: ACAA1.
  OPC4-CoA <=> trans-2-Enoyl-OPC4-CoA. OPC4-CoA + FAD <=> trans-2-Enoyl-OPC4-CoA + FADH2 (R07896, EC 1.3.3.6). Catalysed by acyl-CoA oxidase: ACOX1, ACOX3.
  3-Oxo-OPC4-CoA <=> (+)-7-Isojasmonic acid CoA. (+)-7-Isojasmonic acid CoA + Acetyl-CoA <=> CoA + 3-Oxo-OPC4-CoA (R07899, EC 2.3.1.16). Catalysed by acetyl-CoA acyltransferase 1: ACAA1.
  3-Methyl-2-oxobutanoic acid <=> L-Valine. L-Valine + 2-Oxoglutarate <=> 3-Methyl-2-oxobutanoic acid + L-Glutamate (R01214, EC 2.6.1.42). Catalysed by branched-chain amino acid aminotransferase: BCAT2 (125153402), BCAT1 (125170886).
  (S)-3-Methyl-2-oxopentanoic acid <=> L-Isoleucine. L-Isoleucine + 2-Oxoglutarate <=> (S)-3-Methyl-2-oxopentanoic acid + L-Glutamate (R02199, EC 2.6.1.42). Catalysed by branched-chain amino acid aminotransferase: BCAT2, BCAT1.
  L-Glutamate <=> L-Glutamyl-tRNA(Glu). tRNA(Glu) + L-Glutamate + ATP <=> L-Glutamyl-tRNA(Glu) + Diphosphate + AMP (R05578, EC 6.1.1.17). Catalysed by glutamyl-tRNA synthetase: EARS2 (125154275); bifunctional glutamyl/prolyl-tRNA synthetase: EPRS1 (125155336).
  Riboflavin <=> FMN. ATP + Riboflavin <=> ADP + FMN (R00549, EC 2.7.1.26). Catalysed by riboflavin kinase: RFK (125150150).
  FMN <=> FAD. ATP + FMN <=> Diphosphate + FAD (R00161, EC 2.7.7.2). Catalysed by FAD synthetase: FLAD1 (125155555).
  4-Hydroxybenzoate + all-trans-Polyprenyl diphosphate <=> 4-Hydroxy-3-polyprenylbenzoate. all-trans-Polyprenyl diphosphate + 4-Hydroxybenzoate <=> 4-Hydroxy-3-polyprenylbenzoate + Diphosphate (R05000, EC 2.5.1.39). Catalysed by 4-hydroxybenzoate polyprenyltransferase: COQ2 (125163800).
  2-Methoxy-6-all-trans-polyprenyl-1,4-benzoquinol <=> 5-Methoxy-2-methyl-3-(all-trans-polyprenyl)benzene-1,4-diol. S-Adenosyl-L-methionine + 2-Methoxy-6-all-trans-polyprenyl-1,4-benzoquinol <=> S-Adenosyl-L-homocysteine + 5-Methoxy-2-methyl-3-(all-trans-polyprenyl)benzene-1,4-diol (R09737, EC 2.1.1.201). Catalysed by 2-methoxy-6-polyprenyl-1,4-benzoquinol methylase: COQ5 (125149578).
  5-Methoxy-2-methyl-3-(all-trans-polyprenyl)benzene-1,4-diol <=> 3-Demethylubiquinol. 5-Methoxy-2-methyl-3-(all-trans-polyprenyl)benzene-1,4-diol + Reduced acceptor + Oxygen <=> 3-Demethylubiquinol + Acceptor + H2O (R12067, EC 1.14.99.60). Catalysed by 3-demethoxyubiquinol 3-hydroxylase: COQ7 (125154583).
  D-Fructose 6-phosphate <=> D-Mannose 6-phosphate. D-Mannose 6-phosphate <=> D-Fructose 6-phosphate (R00772, EC 5.3.1.8). Catalysed by mannose-6-phosphate isomerase: MPI (125168826).
  D-Mannose 6-phosphate <=> D-Mannose 1-phosphate (R01818, EC 5.4.2.8). Catalysed by phosphomannomutase: PMM2 (125153956), PMM1 (125170807).
  D-Mannose 1-phosphate <=> GDP-mannose. GTP + D-Mannose 1-phosphate <=> Diphosphate + GDP-mannose (R00885, EC 2.7.7.13). Catalysed by mannose-1-phosphate guanylyltransferase: GMPPB (125160675), GMPPA (125173729).
  L-Galactose <=> L-Galactono-1,4-lactone. L-Galactose + NAD+ <=> L-Galactono-1,4-lactone + NADH + H+ (R07675, EC 1.1.1.122). Catalysed by D-threo-aldose 1-dehydrogenase: HSD17B14 (125153469).
  L-Methionine <=> S-Adenosyl-L-methionine. Orthophosphate + Diphosphate + S-Adenosyl-L-methionine <=> ATP + L-Methionine + H2O (R00177, EC 2.5.1.6). Catalysed by S-adenosylmethionine synthetase: MAT1A (125147934), MAT2A (125161932), MAT2B (125168932).
  L-Tryptophan <=> Tryptamine. L-Tryptophan <=> Tryptamine + CO2 (R00685, EC 4.1.1.105, 4.1.1.28). Catalysed by aromatic-L-amino-acid/L-tryptophan decarboxylase: DDC (125160238).
  Amylose <=> Starch (R02110, EC 2.4.1.18). Catalysed by 1,4-alpha-glucan branching enzyme: GBE1 (125175093).
  L-Aspartate <=> beta-Alanine. L-Aspartate <=> beta-Alanine + CO2 (R00489, EC 4.1.1.11, 4.1.1.15). Catalysed by glutamate decarboxylase: 125148682, GAD2 (125170346), GAD1 (125172751); sulfinoalanine decarboxylase / aspartate 1-decarboxylase: CSAD (125169708), GADL1 (125175311).
  dTDP-glucose <=> dTDP-4-oxo-6-deoxy-D-glucose. dTDP-glucose <=> dTDP-4-oxo-6-deoxy-D-glucose + H2O (R06513, EC 4.2.1.46). Catalysed by dTDP-glucose 4,6-dehydratase: TGDS (125172835).
  Phenylpyruvate <=> L-Phenylalanine. L-Phenylalanine + 2-Oxoglutarate <=> Phenylpyruvate + L-Glutamate (R00694, EC 2.6.1.1, 2.6.1.5). Catalysed by tyrosine aminotransferase: TAT (125152963); aspartate aminotransferase, cytoplasmic: GOT1 (125148176), GOT1L1 (125163319); aspartate aminotransferase, mitochondrial: GOT2 (125153460).
  24-Methylenecholesterol <=> 24-epi-Campesterol. 24-Methylenecholesterol + NADPH + H+ <=> 24-epi-Campesterol + NADP+ (R11096, EC 1.3.1.-). Catalysed by Delta24-sterol reductase: DHCR24.
  trans,trans-Farnesyl diphosphate <=> ditrans,polycis-Polyprenyl diphosphate. trans,trans-Farnesyl diphosphate + n Isopentenyl diphosphate <=> ditrans,polycis-Polyprenyl diphosphate + n Diphosphate (R05556, EC 2.5.1.87). Catalysed by ditrans,polycis-polyprenyl diphosphate synthase: DHDDS (125172628); dehydrodolichyl diphosphate syntase complex subunit NUS1: NUS1 (125166067).
  trans,trans-Farnesyl diphosphate <=> all-trans-Decaprenyl diphosphate. trans,trans-Farnesyl diphosphate + 7 Isopentenyl diphosphate <=> all-trans-Decaprenyl diphosphate + 7 Diphosphate (R09249, EC 2.5.1.91). Catalysed by decaprenyl-diphosphate synthase subunit 1: PDSS1 (125169454); decaprenyl-diphosphate synthase subunit 2: PDSS2 (125165758).
  trans,trans-Farnesyl diphosphate <=> S-Farnesyl protein. trans,trans-Farnesyl diphosphate + Protein-cysteine <=> S-Farnesyl protein + Diphosphate (R09844, EC 2.5.1.58). Catalysed by protein farnesyltransferase subunit beta: FNTB (125167185); protein farnesyltransferase/geranylgeranyltransferase type-1 subunit alpha: FNTA (125163415).
  S-Farnesyl protein <=> Protein C-terminal S-farnesyl-L-cysteine. S-Farnesyl protein + H2O <=> Protein C-terminal S-farnesyl-L-cysteine + Peptide (R09845, EC 3.4.24.84). Catalysed by STE24 endopeptidase: ZMPSTE24 (125173422); intramembrane prenyl-peptidase: RCE1 (125177013).
  Protein C-terminal S-farnesyl-L-cysteine <=> Protein C-terminal S-farnesyl-L-cysteine methyl ester. S-Adenosyl-L-methionine + Protein C-terminal S-farnesyl-L-cysteine <=> S-Adenosyl-L-homocysteine + Protein C-terminal S-farnesyl-L-cysteine methyl ester (R04496, EC 2.1.1.100). Catalysed by protein-S-isoprenylcysteine O-methyltransferase: ICMT (125173278).
  Farnesylcysteine <=> 2-trans,6-trans-Farnesal. Farnesylcysteine + Oxygen + H2O <=> 2-trans,6-trans-Farnesal + L-Cysteine + Hydrogen peroxide (R09562, EC 1.8.3.5, 1.8.3.6). Catalysed by prenylcysteine oxidase / farnesylcysteine lyase: PCYOX1 (125162008).
  Lanosterol <=> 4,4-Dimethyl-5alpha-cholesta-8,14,24-trien-3beta-ol. Lanosterol + 6 Reduced ferredoxin + 6 H+ + 3 Oxygen <=> 4,4-Dimethyl-5alpha-cholesta-8,14,24-trien-3beta-ol + Formate + 6 Oxidized ferredoxin + 4 H2O (R12323, EC 1.14.15.36). Catalysed by sterol 14alpha-demethylase: 125150647.
  Zymosterol <=> 5alpha-Cholest-8-en-3beta-ol. Zymosterol + NADPH + H+ <=> 5alpha-Cholest-8-en-3beta-ol + NADP+ (R07498, EC 1.3.1.72). Catalysed by Delta24-sterol reductase: DHCR24.
  Acyl-carrier protein + Malonyl-CoA <=> Malonyl-[acyl-carrier protein]. Malonyl-CoA + Acyl-carrier protein <=> CoA + Malonyl-[acyl-carrier protein] (R01626, EC 2.3.1.39). Catalysed by [acyl-carrier-protein] S-malonyltransferase: MCAT (125171139).
  Acetyl-CoA + Oxaloacetate <=> Citrate. ATP + Citrate + CoA <=> ADP + Orthophosphate + Acetyl-CoA + Oxaloacetate (R00352, EC 2.3.3.8). Catalysed by ATP citrate (pro-S)-lyase: ACLY (125158412).
  Acetyl-CoA <=> Malonyl-CoA. ATP + Acetyl-CoA + HCO3- <=> ADP + Orthophosphate + Malonyl-CoA (R00742, EC 6.4.1.2). Catalysed by acetyl-CoA carboxylase / biotin carboxylase 2: ACACB (125149329); acetyl-CoA carboxylase / biotin carboxylase 1: ACACA (125151229).
  Acetaldehyde <=> Acetate. Acetaldehyde + NAD+ + H2O <=> Acetate + NADH + H+ (R00710, EC 1.2.1.3). Catalysed by aldehyde dehydrogenase (NAD+): ALDH2 (125148910), ALDH3A2 (125151430), ALDH16A1 (125152991); aldehyde dehydrogenase family 9 member A1: ALDH9A1 (125155854); aldehyde dehydrogenase family 7 member A1: ALDH7A1 (125171631).
  Acetate <=> Acetyl-CoA. ATP + Acetate + CoA <=> AMP + Diphosphate + Acetyl-CoA (R00235, EC 6.2.1.1). Catalysed by acetyl-CoA synthetase: ACSS2 (125161674), ACSS1 (125161891).
  Propanoyl-CoA + Acetyl-CoA <=> 2-Methylacetoacetyl-CoA. Propanoyl-CoA + Acetyl-CoA <=> CoA + 2-Methylacetoacetyl-CoA (R00927, EC 2.3.1.16). Catalysed by acetyl-CoA acyltransferase 2: ACAA2; acetyl-CoA acyltransferase: HADHB; acetyl-CoA acyltransferase 1: ACAA1.
  cis-beta-D-Glucosyl-2-hydroxycinnamate <=> cis-2-Hydroxycinnamate. cis-beta-D-Glucosyl-2-hydroxycinnamate + H2O <=> cis-2-Hydroxycinnamate + D-Glucose (R04998, EC 3.2.1.21). Catalysed by beta-glucosidase: 125163314.
  Acetaldehyde <=> Acetate. Acetaldehyde + NADP+ + H2O <=> Acetate + NADPH + H+ (R00711, EC 1.2.1.5). Catalysed by aldehyde dehydrogenase (NAD(P)+): ALDH3A1 (125151699), ALDH3B1 (125176259), ALDH3B2 (125176782).
  Very-long-chain acyl-CoA + Malonyl-CoA <=> Very-long-chain 3-oxoacyl-CoA. Very-long-chain acyl-CoA + Malonyl-CoA <=> Very-long-chain 3-oxoacyl-CoA + CO2 + CoA (R10825, EC 2.3.1.199). Catalysed by elongation of very long chain fatty acids protein 6: ELOVL6 (125164042); elongation of very long chain fatty acids protein 2: ELOVL2 (125166751); elongation of very long chain fatty acids protein 5: ELOVL5 (125165392); elongation of very long chain fatty acids protein 1: ELOVL1 (125173857); elongation of very long chain fatty acids protein 3: ELOVL3 (125148207); elongation of very long chain fatty acids protein 4: ELOVL4 (125165895); elongation of very long chain fatty acids protein 7: ELOVL7 (125176089).
  Malonyl-CoA <=> Dodecanoyl-[acyl-carrier protein]. Malonyl-CoA + Acetyl-CoA <=> Dodecanoyl-[acyl-carrier protein] (R11671). Catalysed by [acyl-carrier-protein] S-malonyltransferase: MCAT.
  4-Hydroxybenzoate + all-trans-Nonaprenyl diphosphate <=> 3-Nonaprenyl-4-hydroxybenzoate. all-trans-Nonaprenyl diphosphate + 4-Hydroxybenzoate <=> Diphosphate + 3-Nonaprenyl-4-hydroxybenzoate (R07273, EC 2.5.1.39). Catalysed by 4-hydroxybenzoate polyprenyltransferase: COQ2.
  (9Z,12Z,15Z)-Octadecatrienoic acid <=> Stearidonic acid. (9Z,12Z,15Z)-Octadecatrienoic acid + Reduced acceptor + Oxygen <=> Stearidonic acid + Acceptor + 2 H2O (R07861, EC 1.14.19.-). Catalysed by acyl-CoA 6-desaturase (Delta-6 desaturase): FADS2 (125176351).
  L-Aspartate <=> Oxaloacetate. L-Aspartate + 2-Oxoglutarate <=> Oxaloacetate + L-Glutamate (R00355, EC 2.6.1.1). Catalysed by aspartate aminotransferase, cytoplasmic: GOT1, GOT1L1; aspartate aminotransferase, mitochondrial: GOT2.
  Pyruvate <=> Phosphoenolpyruvate. ATP + Pyruvate <=> ADP + Phosphoenolpyruvate (R00200, EC 2.7.1.40). Catalysed by pyruvate kinase: PKM (125167271); pyruvate kinase isozymes R/L: PKLR (125155372).

Name of this pathway: Biosynthesis of secondary metabolites - Prionailurus viverrinus (fishing cat)
KEGG pathway pviv01110
Class: Pathway map
